Nostoc-punctiforme (paromita98/RECONSTRUCTION-OF-GENOME-SCALE-METABOLIC-MODEL): UDP-N-acetylmuramoyl-pentapeptide biosynthesis I (meso-diaminopimelate containing)
Organism: Nostoc punctiforme
10 reactions and 6 genes.

reaction | equation | compartment | EC | gene rule | PMID
glutamate racemase | L-Glutamate <-> D-Glutamate | cytosol | 5.1.1.3 | NC_010628_1_2272685_2273449 | -
UDP-N-acetylmuramoyl-L-alanine:D-glutamate ligase(ADP-forming) | ATP + D-Glutamate + UDP-N-acetylmuramoyl-L-alanine -> Phosphate + H+ + ADP + UDP-N-acetylmuramoyl-L-alanyl-D-glutamate | cytosol | 6.3.2.9 | - | -
UDP-N-acetylmuramoyl-L-alanyl-D-glutamate:(L)-meso-2,6-diaminoheptanedioate gamma-ligase (ADP-forming) | ATP + meso-2,6-Diaminopimelate + UDP-N-acetylmuramoyl-L-alanyl-D-glutamate -> Phosphate + H+ + ADP + UDP-N-acetylmuramoyl-L-alanyl-D-gamma-glutamyl-meso-2-6-diaminopimelate | cytosol | 6.3.2.13 | NC_010628_1_3111008_3109518 | -
UDP-N-acetylmuramoyl-L-alanyl-D-glutamyl-meso-2,6-diaminoheptanedioate:D-alanyl-D-alanine ligase(ADP-forming) | ATP + Ala-Ala + UDP-N-acetylmuramoyl-L-alanyl-D-gamma-glutamyl-meso-2-6-diaminopimelate -> Phosphate + H+ + ADP + UDP-N-acetylmuramoyl-L-alanyl-D-glutamyl-6-carboxy-L-lysyl-D-alanyl- D-alanine | cytosol | 6.3.2.10 | - | -
Phosphoenolpyruvate:UDP-N-acetyl-D-glucosamine 1-carboxyvinyl-transferase | Phosphoenolpyruvate + UDP-N-acetylglucosamine -> Phosphate + UDP-N-acetylglucosamine enolpyruvate | cytosol | 2.5.1.7 | NC_010628_1_7075951_7074686 | -
UDP-N-acetylmuramate:NADP+ oxidoreductase | H+ + NADH + UDP-N-acetylglucosamine enolpyruvate -> NAD + UDP-MurNAc | cytosol | 1.3.1.98, 1.1.1.158 | NC_010628_1_547475_548314 | -
UDP-N-acetylmuramate:L-alanine ligase (ADP-forming) | ATP + L-Alanine + UDP-MurNAc -> Phosphate + H+ + ADP + UDP-N-acetylmuramoyl-L-alanine | cytosol | 6.3.2.8 | NC_010628_1_545802_547160 | -
UDP-N-acetylmuramate:NADP+ oxidoreductase | H+ + NADPH + UDP-N-acetylglucosamine enolpyruvate -> NADP + UDP-MurNAc | cytosol | 1.3.1.98, 1.1.1.158 | NC_010628_1_547475_548314 | -
D-AlanineD-Alanine ligase (ADP-forming) | ATP + 2 D-Alanine -> Phosphate + H+ + ADP + Ala-Ala | cytosol | 6.3.2.4 | NC_010628_1_8229909_8228818 | -
UDP-N-acetylmuramoyl-L-alanyl-D-glutamyl-L-lysine:alanyl-D-alanine ligase (ADP-forming) | ATP + Ala-Ala + UDP-N-acetylmuramoyl-L-alanyl-D-glutamyl-L-lysine -> Phosphate + H+ + ADP + UDP-N-acetylmuramoyl-L-alanyl-D-glutamyl-L-lysyl-D-alanyl-D-alanine | cytosol | 6.3.2.10 | - | -